One subsystem of E. coli MG1655 (complicatedZ/CGP), a genome-scale metabolic model of an organism or community that the file does not name: 31 reactions and 30 genes.
The model file names no subsystems; reactions are grouped by the subsystem or pathway that their identifiers have in BiGG, VMH, KEGG or MetaCyc, so a group may be only a fragment of its pathway.

1. Creatinine iminohydrolase, EC 3.5.4.1, 3.5.4.21
   H2O + H+ + Creatinine ⇌ NH3 + N-Methylhydantoin  (cytosol)
   Genes: JFOAJCFA_00362

2. gamma-glutamyl-gamma aminobutyric acid dehydrogenase, EC 1.2.1.-
   H2O + NADP + gamma-glutamyl-gamma-butyraldehyde → NADPH + 2 H+ + gamma-Glutamyl-GABA  (cytosol)
   Genes: JFOAJCFA_01381

3. 4-(Glutamylamino)butanoate amidohydrolase, EC 3.5.1.94
   H2O + gamma-Glutamyl-GABA ⇌ L-Glutamate + GABA  (cytosol)
   Genes: JFOAJCFA_01379

4. N2-succinyl-L-ornithine:2-oxoglutarate 5-aminotransferase, EC 2.6.1.13, 2.6.1.81
   2-Oxoglutarate + N2-Succinyl-L-ornithine ⇌ L-Glutamate + N-Succinyl-L-glutamate 5-semialdehyde  (cytosol)
   Genes: JFOAJCFA_01851

5. ATP:L-glutamate 5-phosphotransferase, EC 2.7.2.11
   ATP + L-Glutamate → ADP + L-Glutamyl 5-phosphate  (cytosol)
   Genes: JFOAJCFA_00258

6. L-glutamate-5-semialdehyde:NADP+ 5-oxidoreductase (phosphorylating), EC 1.2.1.41
   NADPH + H+ + L-Glutamyl 5-phosphate → NADP + Phosphate + L-Glutamate5-semialdehyde  (cytosol)
   Genes: JFOAJCFA_00259

7. L-Glutamate 5-semialdehyde:NAD+ oxidoreductase, EC 1.2.1.88, 1.5.1.12
   H2O + NAD + L-Glutamate5-semialdehyde → NADH + L-Glutamate + 2 H+  (cytosol)
   Genes: JFOAJCFA_01080

8. Acetyl-CoA:L-glutamate N-acetyltransferase, EC 2.3.1.1
   Acetyl-CoA + L-Glutamate → CoA + H+ + N-Acetyl-L-glutamate  (cytosol)
   Genes: JFOAJCFA_02972

9. ATP:N-acetyl-L-glutamate 5-phosphotransferase, EC 2.7.2.8
   ATP + N-Acetyl-L-glutamate ⇌ ADP + n-acetylglutamyl-phosphate  (cytosol)
   Genes: JFOAJCFA_04168

10. N-acetyl-L-glutamate-5-semialdehyde:NADP+ 5-oxidoreductase (phosphrylating), EC 1.2.1.38
   NADPH + H+ + n-acetylglutamyl-phosphate → NADP + Phosphate + 2-Acetamido-5-oxopentanoate  (cytosol)
   Genes: JFOAJCFA_04167

11. N2-Acetyl-L-ornithine:2-oxoglutarate aminotransferase, EC 2.6.1.11
   2-Oxoglutarate + N-Acetylornithine ⇌ L-Glutamate + 2-Acetamido-5-oxopentanoate  (cytosol)
   Genes: JFOAJCFA_03533

12. putrescine:2-oxoglutarate aminotransferase, EC 2.6.1.29, 2.6.1.82
   2-Oxoglutarate + Putrescine ⇌ L-Glutamate + 4-Aminobutanal  (cytosol)
   Genes: JFOAJCFA_03235

13. glutamate putrescine ligase, EC 6.3.1.11
   ATP + L-Glutamate + Putrescine → ADP + Phosphate + H+ + gamma-L-Glutamylputrescine  (cytosol)
   Genes: JFOAJCFA_01378

14. N-succinyl-L-glutamate amidohydrolase, EC 3.5.1.96
   H2O + N-Succinyl-L-glutamate ⇌ L-Glutamate + Succinate  (cytosol)
   Genes: JFOAJCFA_01847

15. 4-aminobutanal:NAD+ 1-oxidoreductase, EC 1.2.1.-, 1.2.1.19, 1.2.1.3
   H2O + NAD + 4-Aminobutanal → NADH + 2 H+ + GABA  (cytosol)
   Genes: JFOAJCFA_01532

16. L-glutamate 5-semialdehyde dehydratase (spontaneous)
   L-Glutamate5-semialdehyde → H2O + H+ + 1-Pyrroline-5-carboxylate  (cytosol)

17. Proline dehydrogenase, EC 1.5.99.8
   FAD + L-Proline ⇌ FADH2 + 1-Pyrroline-5-carboxylate  (cytosol)
   Genes: JFOAJCFA_01080

18. L-Proline:NADP+ 5-oxidoreductase, EC 1.5.1.2
   NADP + L-Proline ⇌ NADPH + 2 H+ + 1-Pyrroline-5-carboxylate  (cytosol)
   Genes: JFOAJCFA_00418

19. L-Proline:NAD+ 5-oxidoreductase, EC 1.5.1.2
   NAD + L-Proline ⇌ NADH + 2 H+ + 1-Pyrroline-5-carboxylate  (cytosol)
   Genes: JFOAJCFA_00418

20. N-succinyl-L-glutamate 5-semialdehyde:NAD+ oxidoreductase, EC 1.2.1.-, 1.2.1.71
   H2O + NAD + N-Succinyl-L-glutamate 5-semialdehyde → NADH + 2 H+ + N-Succinyl-L-glutamate  (cytosol)
   Genes: JFOAJCFA_01849

21. 4-Guanidinobutanamide amidohydrolase, EC 3.5.1.4
   H2O + 4-Guanidinobutanamide → NH3 + 4-Guanidinobutanoate  (cytosol)
   Genes: JFOAJCFA_00230

22. L-arginine carboxy-lyase (agmatine-forming), EC 4.1.1.19
   L-Arginine + H+ → CO2 + Agmatine  (cytosol)
   Genes: JFOAJCFA_03096 or JFOAJCFA_04362

23. Agmatine amidinohydrolase, EC 3.5.3.11
   H2O + Agmatine → Urea + Putrescine  (cytosol)
   Genes: JFOAJCFA_03095

24. succinyl-CoA:L-arginine N2-succinyltransferase, EC 2.3.1.109
   L-Arginine + Succinyl-CoA → CoA + H+ + N2-Succinyl-L-arginine  (cytosol)
   Genes: JFOAJCFA_01850

25. N2-succinyl-L-arginine iminohydrolase (decarboxylating), EC 2.6.1.69, 3.5.3.23
   2 H2O + 2 H+ + N2-Succinyl-L-arginine → CO2 + 2 NH3 + N2-Succinyl-L-ornithine  (cytosol)
   Genes: JFOAJCFA_01848

26. N2-Acetyl-L-ornithine amidohydrolase, EC 3.5.1.14, 3.5.1.16
   H2O + N-Acetylornithine ⇌ Acetate + Ornithine  (cytosol)
   Genes: JFOAJCFA_04166

27. N-acetyl-L-citrulline amidohydrolase, EC 3.5.1.16
   H2O + N-Acetyl-L-citrulline ⇌ Acetate + Citrulline  (cytosol)
   Genes: JFOAJCFA_04166

28. L-ornithine carboxy-lyase (putrescine-forming), EC 4.1.1.17
   Ornithine + H+ → CO2 + Putrescine  (cytosol)
   Genes: JFOAJCFA_03122 or JFOAJCFA_00740

29. Carbamoyl-phosphate:L-ornithine carbamoyltransferase, EC 2.1.3.3
   Ornithine + Carbamoylphosphate → Phosphate + H+ + Citrulline  (cytosol)
   Genes: JFOAJCFA_04501 or JFOAJCFA_00293

30. rxn05126, EC 1.2.1.-
   H2O + NAD + gamma-glutamyl-gamma-butyraldehyde → NADH + 2 H+ + gamma-Glutamyl-GABA  (cytosol)
   Genes: JFOAJCFA_01381

31. Urea-1-carboxylate amidohydrolase, EC 3.5.1.54
   H2O + 3 H+ + Allophanate → 2 CO2 + 2 NH3  (cytosol)
   Genes: JFOAJCFA_00759 and JFOAJCFA_00760

Genes: JFOAJCFA_01851, JFOAJCFA_00258, JFOAJCFA_02972, JFOAJCFA_00362, JFOAJCFA_03122, JFOAJCFA_00740, JFOAJCFA_01381, JFOAJCFA_01080, JFOAJCFA_03533, JFOAJCFA_00230, JFOAJCFA_03235, JFOAJCFA_03096, JFOAJCFA_04362, JFOAJCFA_01850, JFOAJCFA_04168, JFOAJCFA_00418, JFOAJCFA_01849, JFOAJCFA_04166, JFOAJCFA_03095, JFOAJCFA_01378, JFOAJCFA_01847, JFOAJCFA_01532, JFOAJCFA_01848, JFOAJCFA_00259, JFOAJCFA_01379, JFOAJCFA_04167, JFOAJCFA_00759, JFOAJCFA_00760, JFOAJCFA_04501, JFOAJCFA_00293

Subsystem: Arginine and proline metabolism